One subsystem of AGORA2 Helicobacter pylori Hp P 13b, a genome-scale metabolic model of Helicobacter pylori Hp P 13b, version 2.01: 11 reactions and 19 genes.
Reactions are grouped by the subsystem they have in other AGORA2 strains.

reaction | equation | compartment | EC | gene rule | PMID
Amide hydrolase | Amide + H2O <=> R total + Ammonium | cytoplasm | - | AYS36_RS04850 | -
cyclic 2,3-diphosphoglycerate synthase | 2,3-bisphosphonato-D-glycerate(5-) + ATP + H+ <=> ADP + Cyclic 2,3-bisphospho-D-glycerate + phosphate | cytoplasm | - | AYS36_RS02535 | -
D-Glyceraldehyde 3-phosphate phosphatase | L-arginine + Glyceraldehyde 3-phosphate <=> H+ + L-N2-(2-Carboxyethyl)arginine + phosphate | cytoplasm | - | WP_000346443.1 or AYS36_RS04305 | -
Carboxylic Acid Dissociation | CO2 + H2O <=> H+ + Bicarbonate | cytoplasm | 4.2.1.1 | AYS36_RS00395 or AYS36_RS06430 or WP_001899756.1 or WP_000642970.1 or WP_000650223.1 | -
S-Adenosyl-L-Methionine:tRNA Guanine N7-Methyltransferase; | tRNA-Containing-N7-Methylguanine + S-Adenosyl-L-homocysteine + H+ <=> tRNA-Guanine + S-Adenosyl-L-methionine | cytoplasm | 2.1.1.33 | WP_000278692.1 or WP_001106945.1 or WP_025445586.1 | -
Aminoacyl-tRNA Aminoacylhydrolase | N-Substituted-Aminoacyl-tRNA + H2O => N-Substituted-Amino-Acid + tRNA | cytoplasm | 3.1.1.29 | AYS36_RS03550 | -
alcohol:NAD+ oxidoreductase | 2-Hydroxymethylnaphthalene + NAD+ <=> 2-Naphthaldehyde + H+ + NADH | cytoplasm | - | AYS36_RS02975 or AYS36_RS07430 | -
alcohol:NAD+ oxidoreductase | 1-Hydroxymethylnaphthalene + NAD+ <=> 1-Naphthaldehyde + H+ + NADH | cytoplasm | - | AYS36_RS07430 or AYS36_RS02975 | -
primary_alcohol:NAD+ oxidoreductase | Primary alcohol + NAD+ <=> Aldehyde + H+ + NADH | cytoplasm | - | AYS36_RS07430 or AYS36_RS02975 | -
Peroxidase (Multiple Substrates) | Hydrogen peroxide + methanol => formaldehyde + 2 H2O | cytoplasm | 1.11.1.21, 1.11.1.6, 1.11.1.7 | AYS36_RS02705 or WP_000719608.1 or WP_000247378.1 or AYS36_RS05420 | -
Secondary_alcohol:NAD+ oxidoreductase | Secondary alcohol + NAD+ <=> H+ + Ketone + NADH | cytoplasm | - | AYS36_RS02975 or AYS36_RS07430 | -

Genes: AYS36_RS04850, AYS36_RS02535, WP_000346443.1, AYS36_RS04305, AYS36_RS00395, AYS36_RS06430, WP_001899756.1, WP_000642970.1, WP_000650223.1, WP_000278692.1, WP_001106945.1, WP_025445586.1, AYS36_RS03550, AYS36_RS02975, AYS36_RS07430, AYS36_RS02705, WP_000719608.1, WP_000247378.1, AYS36_RS05420

Subsystem: Miscellaneous